One subsystem of AGORA2 Escherichia coli O157 H7 str 1044, a genome-scale metabolic model of Escherichia coli O157 H7 str 1044, version 2.01: 32 reactions and 57 genes.

1. Alditol:NADP+ 1-oxidoreductase
   Glycitol + Nicotinamide adenine dinucleotide phosphate <=> Aldose + proton + Nicotinamide adenine dinucleotide phosphate - reduced  (cytosol)
   Genes: WP_001186359.1

2. Alditol:NAD+ 1-oxidoreductase
   Glycitol + Nicotinamide adenine dinucleotide <=> Aldose + proton + Nicotinamide adenine dinucleotide - reduced  (cytosol)
   Genes: WP_001186359.1

3. alpha-D-Glucose:NADP+ 1-oxidoreductase
   Nicotinamide adenine dinucleotide phosphate + D-glucitol <=> D-glucose + proton + Nicotinamide adenine dinucleotide phosphate - reduced  (cytosol)
   Genes: WP_001186359.1

4. xylose isomerase, EC 5.3.1.5
   D-glucose <=> D-Fructose  (cytosol)
   Genes: (WP_001149589.1 or ECOA_RS01215) or (WP_000789986.1 or ECOA_RS20870)
   MetaNetX MNXR93649

5. D-Fructose 2-phosphate phosphatase
   beta-D-Fructose 2-phosphate + Water <=> D-Fructose + proton + hydrogenphosphate  (cytosol)
   Genes: WP_001302045.1

6. Hexokinase (D-Fructose:ATP), EC 2.7.1.1, 2.7.1.4
   ATP + D-Fructose => ADP + D-Fructose 6-phosphate + proton  (cytosol)
   KEGG R00867; MetaNetX MNXR100614

7. ADP:D-fructose-6-phosphate 1-phosphotransferase
   ADP + D-Fructose 6-phosphate <=> AMP + D-Fructose 1,6-bisphosphate + proton  (cytosol)
   Genes: WP_001300603.1 or WP_000621641.1 or ECOA_RS06870

8. mannitol-1-phosphate 5-dehydrogenase, EC 1.1.1.17
   D-Mannitol 1-phosphate + Nicotinamide adenine dinucleotide <=> D-Fructose 6-phosphate + proton + Nicotinamide adenine dinucleotide - reduced  (cytosol)
   Genes: (WP_071525045.1 or WP_000645404.1 or ECOA_RS01345) or (WP_071525045.1 or WP_000645404.1 or ECOA_RS01345)
   MetaNetX MNXR83262

9. Mannose-6-Phosphate Isomerase, EC 5.3.1.8
   D-Mannose 6-phosphate <=> D-Fructose 6-phosphate  (cytosol)
   Genes: ECOA_RS03225 or ECOA_RS03315 or ECOA_RS11515 or WP_001170658.1
   KEGG R01819; MetaNetX MNXR101382

10. sorbitol-6-phosphate dehydrogenase, EC 1.1.1.140
   Nicotinamide adenine dinucleotide + D-Sorbitol 6-phosphate <=> D-Fructose 6-phosphate + proton + Nicotinamide adenine dinucleotide - reduced  (cytosol)
   Genes: (ECOA_RS04170 or WP_001195421.1 or ECOA_RS11905) or (ECOA_RS04170 or WP_001195421.1 or ECOA_RS11905)
   MetaNetX MNXR84172

11. alpha-D-mannosyl-3-phosphoglycerate phosphohydrolase
   2-(alpha-D-Mannosyl)-3-phosphoglycerate + Water <=> proton + 2(alpha-D-Mannosyl)-D-glycerate + hydrogenphosphate  (cytosol)
   Genes: WP_001303848.1

12. ATP:erythritol 4-phosphotransferase
   ATP + Erythritol <=> ADP + D-Erythritol 4-phosphate  (cytosol)
   Genes: WP_000136788.1 or ECOA_RS02620

13. D-Fructose 1-Phosphate D-Glyceraldehyde-3-Phosphate-Lyase, EC 4.1.2.13
   D-Fructose 1-phosphate <=> Dihydroxyacetone phosphate + D-Glyceraldehyde  (cytosol)
   Genes: (ECOA_RS30735 or ECOA_RS05215) or WP_000440775.1
   Rhea 30854; KEGG R02568; MetaNetX MNXR99460

14. L-fuculose 1-phosphate aldolase, EC 4.1.2.17
   L-Fuculose 1-phosphate <=> Dihydroxyacetone phosphate + (S)-lactaldehyde  (cytosol)
   Genes: ECOA_RS04605 or ECOA_RS21595
   MetaNetX MNXR82812

15. Rhamnulose-1-phosphate aldolase, EC 4.1.2.19
   L-Rhamnulose 1-phosphate <=> Dihydroxyacetone phosphate + (S)-lactaldehyde  (cytosol)
   Genes: WP_001179721.1 or ECOA_RS02500
   MetaNetX MNXR84117

16. Triokinase, EC 2.7.1.28
   ATP + D-Glyceraldehyde => ADP + Glyceraldehyde 3-phosphate + proton  (cytosol)
   Genes: WP_000706350.1 or ECOA_RS08310 or WP_001301934.1
   KEGG R01059; MetaNetX MNXR104940

17. Fructose-2, 6-Bisphosphate 2-Phosphatase, EC 3.1.3.46
   beta-D-fructofuranose 2,6-bisphosphate(4-) + Water => D-Fructose 6-phosphate + hydrogenphosphate  (cytosol)
   Genes: ECOA_RS08490
   KEGG R02731; MetaNetX MNXR99466

18. L-fucose isomerase, EC 5.3.1.25
   L-fucose <=> L-fuculose  (cytosol)
   Genes: ECOA_RS04615 or WP_001033899.1
   MetaNetX MNXR2192

19. L-fuculokinase, EC 2.7.1.51
   ATP + L-fuculose => ADP + L-Fuculose 1-phosphate + proton  (cytosol)
   Genes: ECOA_RS04620 or WP_000808389.1
   MetaNetX MNXR2193

20. Fucokinase, EC 2.7.1.52
   ATP + L-fucose => ADP + L-Fucose 1-phosphate + proton  (cytosol)
   Genes: WP_000091263.1 or ECOA_RS14890
   MetaNetX MNXR99595

21. Hexokinase (D-Mannose:ATP), EC 2.7.1.1, 2.7.1.7
   ATP + D-Mannose => ADP + proton + D-Mannose 6-phosphate  (cytosol)
   Rhea 11031; KEGG R01326; MetaNetX MNXR95795

22. Phosphomannomutase, EC 5.4.2.8
   D-Mannose 1-phosphate <=> D-Mannose 6-phosphate  (cytosol)
   Genes: ECOA_RS03230 or ECOA_RS03320
   Rhea 11143; KEGG R01818; MetaNetX MNXR101729

23. Mannose-1-Phosphate Guanylyltransferase (GDP), EC 2.7.7.22
   GDP + proton + D-Mannose 1-phosphate => GDP-alpha-D-mannose(2-) + hydrogenphosphate  (cytosol)
   Genes: (ECOA_RS03225 or ECOA_RS03315) or (ECOA_RS03225 or ECOA_RS03315)
   Rhea 12908; KEGG R00883; MetaNetX MNXR101376

24. GDP-D-Mannose Dehydratase, EC 4.2.1.47
   GDP-alpha-D-mannose(2-) => GDP-4-dehydro-6-deoxy-alpha-D-mannose(2-) + Water  (cytosol)
   Genes: ECOA_RS03205 or WP_000169624.1 or ECOA_RS03300 or WP_000048190.1
   Rhea 23823; KEGG R00888; MetaNetX MNXR100377

25. GDP-L-Fucose Synthase, EC 1.1.1.271
   GDP-4-dehydro-6-deoxy-alpha-D-mannose(2-) + proton + Nicotinamide adenine dinucleotide phosphate - reduced => GDP-L-fucose(2-) + Nicotinamide adenine dinucleotide phosphate  (cytosol)
   Genes: ECOA_RS03305 or ECOA_RS03210
   Rhea 18888; KEGG R05692; MetaNetX MNXR100108

26. Alpha-galactosidase (EC 3.2.1.22)
   Water + mannotriose (beta-1,4) <=> D-Galactose + Melibiose  (cytosol)
   Genes: ECOA_RS20400
   MetaNetX MNXR79744

27. mannitol 1 phosphatase
   Water + D-Mannitol 1-phosphate => D-Mannitol + hydrogenphosphate  (cytosol)
   Genes: ECOA_RS23270
   MetaNetX MNXR33003

28. L-rhamnose isomerase, EC 5.3.1.14
   L-Rhamnose <=> L-Rhamnulose  (cytosol)
   Genes: (WP_001301857.1 or ECOA_RS02505) or (ECOA_RS02505 or WP_001301857.1)
   MetaNetX MNXR4630

29. rhamnulokinase, EC 2.7.1.5
   ATP + L-Rhamnulose => ADP + proton + L-Rhamnulose 1-phosphate  (cytosol)
   Genes: ECOA_RS02510 or WP_000144081.1
   MetaNetX MNXR4631

30. salicylaldehyde:NAD+ oxidoreductase
   Water + Nicotinamide adenine dinucleotide + Salicylaldehyde <=> 2 proton + Nicotinamide adenine dinucleotide - reduced + Salicylic acid, o-Hydroxybenzoic acid  (cytosol)
   Genes: ECOA_RS00415 or WP_000799956.1

31. L-sorbose 1-phosphate reductase, EC 1.1.1.-
   Nicotinamide adenine dinucleotide phosphate - reduced + L-Sorbose 1-phosphate <=> Nicotinamide adenine dinucleotide phosphate + D-Sorbitol 6-phosphate  (cytosol)
   Genes: WP_000858545.1 or ECOA_RS24235
   MetaNetX MNXR59462

32. Xylitol:NADP+ oxidoreductase, EC 1.1.1.179
   Nicotinamide adenine dinucleotide phosphate + xylitol <=> proton + Nicotinamide adenine dinucleotide phosphate - reduced + aldehydo-D-xylose  (cytosol)
   Genes: WP_001186359.1

Subsystem: Fructose and mannose metabolism